A KEGG organism pathway
Organism: Nocardioides sp. TF02-7 (Prokaryotes > Bacteria > Actinomycetota > Nocardioides)
Genes are placed on KEGG's reference pathway by orthology. The organism may not use every step.
Only part of this genome's gene assignments is listed here.

[Interactions and regulation (reference wiring, genes placed by orthology)]
Key: -> activation, -| inhibition, => induced expression, =| repressed expression, --- binding, -+- dissociation, ..> indirect effect, -/- lost interaction, ... state change.
Orthophosphate is linked to MF408_14220 [senX3] (relation type not given)
mtrB -> mtrA (phosphorylation)
mtrA => dnaA

[Genes]
narH (MF408_04330): nitrate reductase / nitrite oxidoreductase, beta subunit [K00371; EC 1.7.5.1, 1.7.99.-]
narI (MF408_04320): nitrate reductase gamma subunit [K00374; EC 1.7.5.1, 1.7.99.-]
MF408_03750: cytochrome d ubiquinol oxidase subunit II [K00426; EC 7.1.1.7]
MF408_16650: acetyl-CoA C-acetyltransferase [K00626; EC 2.3.1.9]
MF408_21495: COX15/CtaA family protein [K02259; EC 1.17.99.9]
cpaB (MF408_19120): pilus assembly protein CpaB [K02279]
tadA (MF408_15990): Flp pilus assembly complex ATPase component TadA [K02283; EC 7.4.2.8]
dnaA (MF408_09230): chromosomal replication initiator protein [K02313]
csrA (MF408_00775): carbon storage regulator [K03563]
mtrB (MF408_02385): two-component system, OmpR family, sensor histidine kinase MtrB [K07654; EC 2.7.13.3]
mtrA (MF408_02395): two-component system, OmpR family, response regulator MtrA [K07670]
MF408_14220: ATP-binding protein [K07768; EC 2.7.13.3]
MF408_09545: cyclic nucleotide-binding domain-containing protein [K10914]

This pathway is Two-component system - Nocardioides sp. TF02-7.
KEGG pathway nof02020
Class: Environmental Information Processing > Signal transduction

Two-component signal transduction systems enable bacteria to sense, respond, and adapt to changes in their environment or in their intracellular state. Each two-component system consists of a sensor protein-histidine kinase (HK) and a response regulator (RR). In the prototypical two-component pathway, the sensor HK phosphorylates its own conserved His residue in response to a signal(s) in the environment. Subsequently, the phosphoryl group of HK is transferred onto a specific Asp residue on the RR. The activated RR can then effect changes in cellular physiology, often by regulating gene expression. Two-component pathways thus often enable cells to sense and respond to stimuli by inducing changes in transcription.
